One subsystem of m9-EX_pyr_e:5.0-EX_ura_e:6.67Context_Model (extrevaro/e-merlin), a genome-scale metabolic model of Escherichia coli str. K-12 substr. MG1655: 14 reactions and 13 genes.
The model file names no subsystems; reactions are grouped by the subsystem or pathway that their identifiers have in BiGG, VMH, KEGG or MetaCyc, so a group may be only a fragment of its pathway.

1. Aminobutyraldehyde dehydrogenase, EC 1.2.1.-, 1.2.1.19, 1.2.1.3
   4-Aminobutanal + H2O + NAD+ → 4-Aminobutanoate + 2 H+ + NADH  (cytosol)
   Genes: patD [b1444]

2. Adenosylmethionine decarboxylase, EC 4.1.1.50
   S-Adenosyl-L-methionine + H+ → S-Adenosylmethioninamine + CO2  (cytosol)
   Genes: speD [b0120]

3. Spermidine synthase, EC 2.5.1.16
   S-Adenosylmethioninamine + Putrescine → 5-Methylthioadenosine + H+ + Spermidine  (cytosol)
   Genes: speE [b0121]

4. Methylthioadenosine nucleosidase, EC 3.2.2.16, 3.2.2.9
   5-Methylthioadenosine + H2O → 5-Methylthio-D-ribose + Adenine  (cytosol)
   Genes: mtn [b0159]

5. Spermidine acetyltransferase, EC 2.3.1.57
   Acetyl-CoA + Spermidine → N1-Acetylspermidine + CoA + H+  (cytosol)
   Genes: speG [b1584]

6. Spermidine acetyltransferase (N8), EC 2.3.1.57, 2.6.1.29
   Acetyl-CoA + Spermidine → CoA + H+ + N8-Acetylspermidine  (cytosol)
   Genes: speG [b1584]

7. Arginine decarboxylase, EC 4.1.1.19
   L-Arginine + H+ → Agmatine + CO2  (cytosol)
   Genes: adiA [b4117]

8. Agmatinase, EC 3.5.3.11
   Agmatine + H2O → Putrescine + Urea CH4N2O  (cytosol)
   Genes: speB [b2937]

9. Gamma-hydroxybutyrate dehydrogenase (NADH), EC 1.1.1.61
   H+ + NADH + Succinic semialdehyde ⇌ Gamma-hydroxybutyrate + NAD+  (cytosol)
   Genes: yihU [b3882]

10. Glutamate 5-kinase, EC 2.7.2.11
   ATP C10H12N5O13P3 + L-Glutamate → ADP C10H12N5O10P2 + L-Glutamate 5-phosphate  (cytosol)
   Genes: proB [b0242]

11. Glutamate-5-semialdehyde dehydrogenase, EC 1.2.1.41
   L-Glutamate 5-phosphate + H+ + NADPH → L-Glutamate 5-semialdehyde + NADP+ + Phosphate  (cytosol)
   Genes: proA [b0243]

12. L-glutamate 5-semialdehyde dehydratase (spontaneous)
   L-Glutamate 5-semialdehyde → 1-Pyrroline-5-carboxylate + H+ + H2O  (cytosol)
   Genes: none (spontaneous)

13. Pyrroline-5-carboxylate reductase, EC 1.5.1.2
   1-Pyrroline-5-carboxylate + 2 H+ + NADPH → NADP+ + L-Proline  (cytosol)
   Genes: proC [b0386]

14. Succinate-semialdehyde dehydrogenase (NADP), EC 1.2.1.16, 1.2.1.79
   H2O + NADP+ + Succinic semialdehyde → 2 H+ + NADPH + Succinate  (cytosol)
   Genes: sad [b1525] or gabD [b2661]

Subsystem: Arginine and proline metabolism